One subsystem of AGORA2 Staphylococcus epidermidis NIHLM015, a genome-scale metabolic model of Staphylococcus epidermidis NIHLM015, version 2.01: 7 reactions and 4 genes.

1. 5-aminosalicylic acid acetylation
   5-Aminosalicylic Acid (Mesalamine) [extracellular space] + Acetyl-CoA [cytosol] → N-Acetyl-5-Aminosalicylic Acid [extracellular space] + CoA [cytosol]
   Genes: 979216.3.1950_49.peg

2. Glycerone Phosphate Phosphohydrolase (Fostamatinib)
   O2 [extracellular space] + R788 (Fostamatinib) [extracellular space] → CO2 [extracellular space] + H+ [cytosol] + phosphate [cytosol] + R406 [extracellular space]
   Genes: 979216.3.1894.peg

3. Chloramphenicol Microbiota nitroreduction
   Chloramphenicol + H+ + NADPH ⇌ H2O + NADP+ + Nitrosochloramphenicol  (cytosol)
   Genes: 979216.3.1781.peg

4. Clonazepam Microbiota nitroreduction
   Clonazepam + 3 H+ + 3 NADPH ⇌ 7-Aminoclonazepam + 2 H2O + 3 NADP+  (cytosol)
   Genes: 979216.3.1781.peg

5. Cytidine Deaminase (Gemcitabine)
   Gemcitabine + H2O + H+ → 2,2-Difluorodeoxyuridine + Ammonium  (cytosol)
   Genes: 979216.3.960.peg

6. 5-aminosalicylic acid acetylation
   Acetyl-CoA [cytosol] + Isoniazid [extracellular space] ⇌ N-Acetylisoniazid [extracellular space] + CoA [cytosol]
   Genes: 979216.3.1950_49.peg

7. Nitrazepam Microbiota nitroreduction
   3 H+ + 3 NADPH + Nitrazepam, Benzalin, Neozepam ⇌ 7-Amino Nitrozepam + 2 H2O + 3 NADP+  (cytosol)
   Genes: 979216.3.1781.peg

Subsystem: Drug metabolism